EXC-STARCH-N27 in an organism or community that the file does not name
Subsystem of B_wexlerae (DriesClose/Validation-PaRMMoSaHN), a genome-scale metabolic model of an organism or community that the file does not name. It holds 14 reactions and 34 genes.

- H2O + ATP => Phosphate + H+ + ADP in the cytosol. ATP phosphohydrolase (protein-secreting) (EC 7.1.2.2, 3.6.3.14), encoded by ((KMAKEL_06600 or KMAKEL_11590) and (KMAKEL_06610 or KMAKEL_09005 or KMAKEL_11580)) or KMAKEL_00360 or KMAKEL_00365 or KMAKEL_01785 or KMAKEL_03635 or KMAKEL_03825 or KMAKEL_05075 or KMAKEL_05205 or KMAKEL_10605 or KMAKEL_10610 or KMAKEL_11285 or KMAKEL_11385 or KMAKEL_12725 or KMAKEL_14050 or KMAKEL_14275 or KMAKEL_14280 or KMAKEL_17835 or KMAKEL_17840 or KMAKEL_17950 or KMAKEL_18135 or KMAKEL_18150 or KMAKEL_18790 or KMAKEL_18795 or KMAKEL_19670.
- H2O [cytosol] + ATP [cytosol] + Amylotriose [extracellular space] => Phosphate [cytosol] + H+ [cytosol] + ADP [cytosol] + Amylotriose [cytosol]. ATP phosphohydrolase (disaccharide-importing) (EC 3.6.3.18, 7.5.2.2), encoded by KMAKEL_05075 or KMAKEL_18135 or KMAKEL_18150.
- Starch <=> Dextrin in the cytosol. alpha-amylase (EC 3.2.1.1), encoded by KMAKEL_03100 or KMAKEL_03110 or KMAKEL_13490 or KMAKEL_15695.
- 6 H2O + Maltotridecaose-e0 => D-Glucose + 6 Maltose in the extracellular space. alpha or beta glcosidase (acting on maltotridecaose) (EC 3.2.1.1), encoded by KMAKEL_03100 or KMAKEL_03110 or KMAKEL_13490 or KMAKEL_15695.
- H2O [cytosol] + ATP [cytosol] + Maltose [extracellular space] => Phosphate [cytosol] + H+ [cytosol] + Maltose [cytosol] + ADP [cytosol]. Maltose-ABC transport (EC 3.6.3.18, 3.6.3.19, 3.A.1.1.-), encoded by KMAKEL_05075 or KMAKEL_12040 or KMAKEL_13625 or KMAKEL_18135 or KMAKEL_18150.
- 3 H2O + Maltooctaose-e0 => 4 Maltose in the extracellular space. alpha or beta glcosidase (acting on maltooctaose) (EC 3.2.1.1), encoded by KMAKEL_03100 or KMAKEL_03110 or KMAKEL_13490 or KMAKEL_15695.
- 2 H2O + Maltohexaose-e0 => 3 Maltose in the extracellular space. alpha or beta glcosidase (acting on maltohexose) (EC 3.2.1.1), encoded by KMAKEL_03100 or KMAKEL_03110 or KMAKEL_13490 or KMAKEL_15695.
- 5 H2O + Maltoundecaose-e0 => D-Glucose + 5 Maltose in the extracellular space. alpha or beta glcosidase (acting on maltoundecaose) (EC 3.2.1.1), encoded by KMAKEL_03100 or KMAKEL_03110 or KMAKEL_13490 or KMAKEL_15695.
- 26 H2O + starch (n=27, 3xalpha1-6, 23xalpha1-4)-e0 => 27 D-Glucose in the extracellular space. gamma-amylase (exo, acting on n=27 starch) (EC 3.2.1.3), no gene assigned.
- 12 H2O + Maltotridecaose-e0 => 13 D-Glucose in the extracellular space. gamma-amylase (exo, acting on maltotridecaose) (EC 3.2.1.3), no gene assigned.
- 10 H2O + Maltoundecaose-e0 => 11 D-Glucose in the extracellular space. gamma-amylase (exo, acting on Maltoundecaose) (EC 3.2.1.3), no gene assigned.
- 7 H2O + Maltooctaose-e0 => 8 D-Glucose in the extracellular space. gamma-amylase (exo, acting on Maltooctaose) (EC 3.2.1.3), no gene assigned.
- 5 H2O + Maltohexaose-e0 => 6 D-Glucose in the extracellular space. gamma-amylase (exo, acting on Maltohexaose) (EC 3.2.1.3), no gene assigned.
- 18 H2O + starch (n=19, 3xalpha1-6, 15xalpha1-4)-e0 => 19 D-Glucose in the extracellular space. gamma-amylase (exo, acting on n=19 starch) (EC 3.2.1.3), no gene assigned.